One subsystem of Path2Models BMID000000141806, a genome-scale metabolic model of Parachlamydia acanthamoebae (strain UV7): 3 reactions and 4 genes.
The model assigns no subsystems; reactions are grouped by the KEGG pathway of their KEGG reaction, so a group may be only a fragment of its pathway. Arrows are two-way because the pipeline did not curate directions.

reaction | equation | compartment | EC | gene rule | PMID
dTDP-4-dehydro-6-deoxy-D-glucose 3,5-epimerase | dTDP-4-dehydro-6-deoxy-L-mannose(2-) ⇌ dTDP-4-dehydro-6-deoxy-alpha-D-glucose | intracellular | 5.1.3.13 | PUV_04660 or PUV_26310 | -
dTDPglucose 4,6-hydro-lyase | H2O + dTDP-4-dehydro-6-deoxy-alpha-D-glucose ⇌ dTDP-alpha-D-glucose | intracellular | 4.2.1.46 | PUV_04640 | -
dTTP:alpha-D-glucose-1-phosphate thymidylyltransferase | H(+) + diphosphate(3-) + dTDP-alpha-D-glucose ⇌ H(+) + dTTP(3-) + alpha-D-glucose 1-phosphate(2-) | intracellular | 2.7.7.24, 2.7.7.33 | PUV_04650 | -

Genes: PUV_04660, PUV_26310, PUV_04640, PUV_04650

Subsystem: Polyketide sugar unit biosynthesis